One subsystem of Desulfovibrio_desulfuricans_G20_SEED_model (yw595/SEED), a genome-scale metabolic model of Desulfovibrio desulfuricans: 23 reactions and 14 genes.

1. ATP:cobinamide Cobeta-adenosyltransferase, EC 2.5.1.17
   ATP + Cobinamide <-> Triphosphate + Adenosyl cobinamide  (cytosol)
   Genes: peg.1462

2. cob(I)alamin adenosyltransferase, EC 2.5.1.17
   ATP + Cbl <-> Calomide + Triphosphate  (cytosol)
   Genes: peg.1462

3. Adenosyl cobinamide kinase, EC 2.7.1.156
   ATP + Adenosyl cobinamide <-> ADP + H+ + Adenosyl cobinamide phosphate  (cytosol)
   Genes: peg.3770

4. adenosylcobyric acid:(R)-1-aminopropan-2-yl phosphate ligase, EC 6.3.1.10
   ATP + (R)-1-Aminopropan-2-yl phosphate + Adenosylcobyric acid <-> ADP + Phosphate + 2 H+ + Adenosyl cobinamide phosphate  (cytosol)
   Genes: peg.734

5. rxn04413, EC 2.7.1.156
   GTP + Adenosyl cobinamide <-> GDP + H+ + Adenosyl cobinamide phosphate  (cytosol)
   Genes: peg.3770

6. adenosylcobyric acid:(R)-1-aminopropan-2-ol ligase (ADP-forming), EC 6.3.1.10
   ATP + 1-Aminopropan-2-ol + Adenosylcobyric acid <-> ADP + Phosphate + H+ + Adenosyl cobinamide  (cytosol)
   Genes: peg.734

7. S-Adenosyl-L-methionine:1-precorrin-6Y C5,15-methyltransferase, EC 2.1.1.132
   2 S-Adenosyl-L-methionine + Precorrin 6B <-> CO2 + 2 S-Adenosyl-homocysteine + 2 H+ + Precorrin 8  (cytosol)
   Genes: peg.131

8. rxn07587, EC 2.1.1.195
   S-Adenosyl-L-methionine + Cobalt-precorrin 5B <-> S-Adenosyl-homocysteine + H+ + Cobalt-precorrin 6  (cytosol)
   Genes: peg.132

9. S-adenosyl-L-methionine:precorrin-4 C11 methyltransferase, EC 2.1.1.133
   S-Adenosyl-L-methionine + Precorrin 4 <-> S-Adenosyl-homocysteine + H+ + Precorrin 5  (cytosol)
   Genes: peg.129

10. rxn07588, EC 2.1.1.-, 2.1.1.132
   S-Adenosyl-L-methionine + Cobalt-precorrin 6B <-> S-Adenosyl-homocysteine + H+ + Cobalt-precorrin 7  (cytosol)
   Genes: peg.131

11. cobalt-precorrin-4 methyltransferase, EC 2.1.1.133
   S-Adenosyl-L-methionine + Cobalt-precorrin 4 <-> S-Adenosyl-homocysteine + Cobalt-precorrin 5  (cytosol)
   Genes: peg.129

12. S-Adenosyl-L-methionine:precorrin-4 C20-methyltransferase, EC 2.1.1.130
   S-Adenosyl-L-methionine + H+ + Precorrin 2 <-> S-Adenosyl-homocysteine + Precorrin 3A  (cytosol)
   Genes: peg.3579

13. rxn07589, EC 2.1.1.196
   S-Adenosyl-L-methionine + Cobalt-precorrin 7 <-> CO2 + S-Adenosyl-homocysteine + Cobalt-precorrin 8  (cytosol)
   Genes: peg.131

14. precorrin-3B C17-methyltransferase, EC 2.1.1.131
   S-Adenosyl-L-methionine + Cobalt-precorrin 3 <-> S-Adenosyl-homocysteine + H+ + Cobalt-precorrin 4  (cytosol)
   Genes: peg.2835

15. S-adenosyl-L-methionine:cobalt-factor-II C20-methyltransferase, EC 2.1.1.151
   S-Adenosyl-L-methionine + Cobalt-precorrin 2 <-> S-Adenosyl-homocysteine + H+ + Cobalt-precorrin 3  (cytosol)
   Genes: peg.3579

16. S-Adenosyl-L-methionine:precorrin-3B C17-methyltransferase, EC 2.1.1.131
   S-Adenosyl-L-methionine + Precorrin 3B <-> S-Adenosyl-homocysteine + 2 H+ + Precorrin 4  (cytosol)
   Genes: peg.2835

17. precorrin-8X methylmutase, EC 5.4.1.2
   Cobalt-precorrin 8 <-> Cobyrinate  (cytosol)
   Genes: peg.1852

18. rxn06979, EC 6.3.1.-
   2 H2O + 2 ATP + 2 L-Glutamine + Cobyrinate <-> 2 ADP + 2 Phosphate + 2 L-Glutamate + 2 H+ + Cob(II)yrinate diamide  (cytosol)
   Genes: (peg.153) or (peg.1853)

19. Hydrogenobyrinate  <=> Hydrogenobyrinate a,c diamide
   H2O + 2 ATP + 2 L-Glutamine + Hydrogenobyrinate <-> 2 ADP + PPi + 2 L-Glutamate + Hydrogenobyrinate diamide  (cytosol)
   Genes: (peg.153) or (peg.1853)

20. rxn07586, EC 3.7.1.12
   H2O + Cobalt-precorrin 5 <-> H+ + Acetaldehyde + Cobalt-precorrin 5B  (cytosol)
   Genes: peg.2835

21. Precorrin 8X 11,12-methylmutase, EC 5.4.1.2
   H+ + Precorrin 8 <-> Hydrogenobyrinate  (cytosol)
   Genes: peg.1852

22. NADH:cob(II)alamin oxidoreductase, EC 1.16.1.4
   NAD + H+ + 2 Cbl <-> NADH + 2 Vitamin B12r  (cytosol)
   Genes: peg.3167

23. sirohydrochlorin cobalt-lyase, EC 4.99.1.3
   2 H+ + Co2+ + Sirohydrochlorin <-> Cobalt-precorrin 2  (cytosol)
   Genes: (peg.2137) or (peg.3511)

Subsystem: Coenzyme B12 biosynthesis